One subsystem of Path2Models BMID000000141229, a genome-scale metabolic model of Xylella fastidiosa (strain M12): 17 reactions and 25 genes.
The model assigns no subsystems; reactions are grouped by the KEGG pathway of their KEGG reaction, so a group may be only a fragment of its pathway. Arrows are two-way because the pipeline did not curate directions.

1. protoheme IX farnesyltransferase, EC 2.5.1.-
   H2O + heme b + Farnesyl diphosphate <=> diphosphate(3-) + ferroheme o  (intracellular)
   Genes: Xfasm12_0713 or MetaCyc_GH0D_741_MONOMER
   KEGG R07411

2. R07412
   ferroheme o <=> heme a  (intracellular)
   Genes: Xfasm12_0712
   KEGG R07412

3. L-glutamate:tRNA(Glu) ligase (AMP-forming), EC 6.1.1.17, 6.1.1.24
   ATP + L-glutamate + tRNA(Glu) <=> diphosphate(3-) + AMP + L-glutamyl-tRNA(Glu)  (intracellular)
   Genes: Xfasm12_2028 or MetaCyc_GH0D_2069_MONOMER
   KEGG R05578

4. L-glutamate-semialdehyde: NADP+ oxidoreductase(L-glutamyl-tRNA(Glu)-forming), EC 1.2.1.70
   H(+) + NADPH + L-glutamyl-tRNA(Glu) <=> (S)-4-amino-5-oxopentanoic acid zwitterion + NADP(+) + tRNA(Glu)  (intracellular)
   Genes: Xfasm12_2211 or MetaCyc_GH0D_2258_MONOMER
   KEGG R04109

5. (S)-4-Amino-5-oxopentanoate 4,5-aminomutase, EC 5.4.3.8
   5-aminolevulinate <=> (S)-4-amino-5-oxopentanoic acid zwitterion  (intracellular)
   Genes: Xfasm12_1325 or MetaCyc_GH0D_1358_MONOMER
   KEGG R02272

6. protoheme ferro-lyase (protoporphyrin-forming), EC 4.99.1.1
   2 H(+) + heme b <=> Fe(2+) + Protoporphyrin  (intracellular)
   Genes: Xfasm12_1736 or MetaCyc_GH0D_1772_MONOMER
   KEGG R00310

7. S-Adenosyl-L-methionine:uroporphyrin-III C-methyltransferase, EC 4.99.1.4
   H(+) + 2 H(+) + siroheme <=> Fe(2+) + sirohydrochlorin  (intracellular)
   Genes: Xfasm12_2018 or MetaCyc_GH0D_2059_MONOMER
   KEGG R02864

8. S-Adenosyl-L-methionine:uroporphyrin-III C-methyltransferase, EC 1.3.1.76, 2.1.1.107
   H(+) + NADH(2-) + sirohydrochlorin <=> NAD(+) + dihydrosirohydrochlorin  (intracellular)
   Genes: Xfasm12_2018
   KEGG R03947

9. S-adenosyl-L-methionine:uroporphyrin-III C-methyltransferase, EC 2.1.1.107
   H(+) + 2 S-adenosyl-L-homocysteine + dihydrosirohydrochlorin <=> 2 S-adenosyl-L-methionine + uroporphyrinogen III(8-)  (intracellular)
   Genes: Xfasm12_1227 or Xfasm12_2018
   KEGG R03194

10. coproporphyrinogen-III:S-adenosyl-L-methionine oxidoreductase(decarboxylating), EC 1.3.99.22
   2 CO(2) + 2 5'-deoxyadenosine + protoporphyrinogen(2-) + 2 L-methionine zwitterion <=> 2 S-adenosyl-L-methionine + coproporphyrinogen III(4-)  (intracellular)
   Genes: Xfasm12_0847 or Xfasm12_0017 or MetaCyc_GH0D_875_MONOMER
   KEGG R06895

11. Coproporphyrinogen:oxygen oxidoreductase(decarboxylating), EC 1.3.3.3
   2 H(+) + dioxygen + coproporphyrinogen III(4-) <=> 2 CO(2) + 2 H2O + protoporphyrinogen(2-)  (intracellular)
   Genes: Xfasm12_0017 or Xfasm12_0847 or MetaCyc_GH0D_875_MONOMER or MetaCyc_GH0D_17_MONOMER
   KEGG R03220

12. Uroporphyrinogen-III carboxy-lyase, EC 4.1.1.37
   4 H(+) + uroporphyrinogen III(8-) <=> 4 CO(2) + coproporphyrinogen III(4-)  (intracellular)
   Genes: Xfasm12_0689 or MetaCyc_GH0D_717_MONOMER
   KEGG R03197

13. Uroporphyrinogen I carboxy-lyase, EC 4.1.1.37
   4 H(+) + uroporphyrinogen I <=> 4 CO(2) + coproporphyrinogen I  (intracellular)
   Genes: Xfasm12_0689 or MetaCyc_GH0D_717_MONOMER
   KEGG R04972

14. protoporphyrinogen-IX:oxygen oxidoreductase, EC 1.3.3.4
   3 hydrogen peroxide + Protoporphyrin <=> protoporphyrinogen(2-) + 3 dioxygen  (intracellular)
   Genes: MetaCyc_GH0D_879_MONOMER
   KEGG R03222

15. Hydroxymethylbilane hydro-lyase(cyclizing), EC 4.2.1.75
   H2O + uroporphyrinogen III(8-) <=> preuroporphyrinogen(8-)  (intracellular)
   Genes: Xfasm12_1226
   KEGG R03165

16. porphobilinogen:(4-[2-carboxyethyl]-3-[carboxymethyl]pyrrol-2-yl)methyltransferase (hydrolysing), EC 2.5.1.61, 4.2.1.24, 4.3.1.8
   H2O + 4 porphobilinogen(1-) <=> 4 NH4(+) + preuroporphyrinogen(8-)  (intracellular)
   Genes: Xfasm12_1258
   KEGG R00084

17. 5-aminolevulinate hydro-lyase (adding 5-aminolevulinate and cyclizing; porphobilinogen-forming), EC 4.2.1.24
   H(+) + 2 H2O + porphobilinogen(1-) <=> 2 5-aminolevulinate  (intracellular)
   Genes: Xfasm12_1321 or MetaCyc_GH0D_1354_MONOMER
   KEGG R00036

Subsystem: Porphyrin and chlorophyll metabolism